# Biosynthesis of nucleotide sugars - Bifidobacterium longum subsp. longum F8
KEGG pathway blg01250
Organism: Bifidobacterium longum subsp. longum F8 (Prokaryotes > Bacteria > Actinomycetota > Bifidobacterium)
Genes are placed on KEGG's reference pathway by orthology. The organism may not use every step.
Class: Pathway map

dTDP-L-Rha biosynthesis, Glc-1P => dTDP-L-Rha (module M00793, complete in this genome):
1. D-Glucose 1-phosphate => dTDP-glucose. dTTP + D-Glucose 1-phosphate <=> Diphosphate + dTDP-glucose (R02328, EC 2.7.7.24). Catalysed by glucose-1-phosphate thymidylyltransferase: BIL_05770.
2. dTDP-glucose => dTDP-4-oxo-6-deoxy-D-glucose. dTDP-glucose <=> dTDP-4-oxo-6-deoxy-D-glucose + H2O (R06513, EC 4.2.1.46). Catalysed by dTDP-glucose 4,6-dehydratase: BIL_05790.
3. dTDP-4-oxo-6-deoxy-D-glucose <=> dTDP-4-dehydro-beta-L-rhamnose (R06514, EC 5.1.3.13). Catalysed by dTDP-4-dehydrorhamnose 3,5-epimerase/reductase: BIL_05780.
4. dTDP-4-dehydro-beta-L-rhamnose => dTDP-L-rhamnose. dTDP-L-rhamnose + NADP+ <=> dTDP-4-dehydro-beta-L-rhamnose + NADPH + H+ (R02777, EC 1.1.1.133). Catalysed by dTDP-4-dehydrorhamnose 3,5-epimerase/reductase: BIL_05780.

UDP-Gal biosynthesis, Gal => UDP-Gal (module M00554, complete in this genome):
1. alpha-D-Galactose => alpha-D-Galactose 1-phosphate. ATP + alpha-D-Galactose <=> ADP + alpha-D-Galactose 1-phosphate (R01092, EC 2.7.1.6). Catalysed by galactokinase: BIL_14480.
2. alpha-D-Galactose 1-phosphate => UDP-alpha-D-galactose. UDP-glucose + alpha-D-Galactose 1-phosphate <=> D-Glucose 1-phosphate + UDP-alpha-D-galactose (R00955, EC 2.7.7.12). Catalysed by UDPglucose--hexose-1-phosphate uridylyltransferase: BIL_03750, BIL_14490.

UDP-Galf biosynthesis, UDP-Glc => UDP-Galf (module M01004, complete in this genome):
1. UDP-glucose <=> UDP-alpha-D-galactose (R00291, EC 5.1.3.2). Catalysed by UDP-glucose 4-epimerase: BIL_03190, BIL_03740.
2. UDP-alpha-D-galactose <=> UDP-alpha-D-galactofuranose (R00505, EC 5.4.99.9). Catalysed by UDP-galactopyranose mutase: BIL_05650.

UDP-MurNAc biosynthesis, Fru-6P => UDP-MurNAc (module M00995, partly present):
1. D-Fructose 6-phosphate => D-Glucosamine 6-phosphate. Reaction R00768. No gene is listed for this step.
2. D-Glucosamine 6-phosphate => alpha-D-Glucosamine 1-phosphate. alpha-D-Glucosamine 1-phosphate <=> D-Glucosamine 6-phosphate (R02060, EC 5.4.2.10). Catalysed by phosphoglucosamine mutase: BIL_14220.
3. alpha-D-Glucosamine 1-phosphate => N-Acetyl-alpha-D-glucosamine 1-phosphate. Acetyl-CoA + alpha-D-Glucosamine 1-phosphate <=> CoA + N-Acetyl-alpha-D-glucosamine 1-phosphate (R05332, EC 2.3.1.157). Catalysed by bifunctional UDP-N-acetylglucosamine pyrophosphorylase / glucosamine-1-phosphate N-acetyltransferase: BIL_11950.
4. N-Acetyl-alpha-D-glucosamine 1-phosphate => UDP-N-acetyl-alpha-D-glucosamine. UTP + N-Acetyl-alpha-D-glucosamine 1-phosphate <=> Diphosphate + UDP-N-acetyl-alpha-D-glucosamine (R00416, EC 2.7.7.23). Catalysed by bifunctional UDP-N-acetylglucosamine pyrophosphorylase / glucosamine-1-phosphate N-acetyltransferase: BIL_11950.
5. UDP-N-acetyl-alpha-D-glucosamine => UDP-N-acetyl-3-(1-carboxyvinyl)-D-glucosamine. Reaction R00660. No gene is listed for this step.
6. UDP-N-acetyl-3-(1-carboxyvinyl)-D-glucosamine => UDP-N-acetylmuramate. UDP-N-acetylmuramate + NAD+ <=> UDP-N-acetyl-3-(1-carboxyvinyl)-D-glucosamine + NADH + H+ (R03191, EC 1.3.1.98). Catalysed by UDP-N-acetylmuramate dehydrogenase: BIL_04540. Alternatively: UDP-N-acetylmuramate + NADP+ <=> UDP-N-acetyl-3-(1-carboxyvinyl)-D-glucosamine + NADPH + H+ (R03192, EC 1.3.1.98). Catalysed by UDP-N-acetylmuramate dehydrogenase: BIL_04540.

UDP-Glc biosynthesis, Glc => UDP-Glc (module M00549, partly present):
1. alpha-D-Glucose => alpha-D-Glucose 6-phosphate. ATP + alpha-D-Glucose <=> ADP + alpha-D-Glucose 6-phosphate (R01786, EC 2.7.1.2). Catalysed by glucokinase: BIL_02990, BIL_07060. Alternatively: Polyphosphate + alpha-D-Glucose <=> Polyphosphate + alpha-D-Glucose 6-phosphate (R02189, EC 2.7.1.63). Catalysed by polyphosphate glucokinase: BIL_01170.
2. alpha-D-Glucose 6-phosphate => D-Glucose 1-phosphate. D-Glucose 1-phosphate <=> alpha-D-Glucose 6-phosphate (R00959, EC 5.4.2.2). Catalysed by phosphoglucomutase: BIL_03870.
3. D-Glucose 1-phosphate => UDP-glucose. Reaction R00289. No gene is listed for this step.

Further reactions:
  D-Glucose 1-phosphate => ADP-glucose. ATP + D-Glucose 1-phosphate <=> Diphosphate + ADP-glucose (R00948, EC 2.7.7.27). Catalysed by glucose-1-phosphate adenylyltransferase: BIL_10840.
  alpha-D-Glucose 6-phosphate <=> D-Fructose 6-phosphate (R13199, EC 5.3.1.9). Catalysed by glucose-6-phosphate isomerase: BIL_15370.
  UDP-L-arabinose <=> UDP-L-arabinofuranose (R09009, EC 5.4.99.9). Catalysed by UDP-galactopyranose mutase: BIL_05650.
  D-Fructose => D-Fructose 6-phosphate. ATP + D-Fructose <=> ADP + D-Fructose 6-phosphate (R00760, EC 2.7.1.4). Catalysed by fructokinase: BIL_07040.

Modules complete in this genome:
  UDP-Gal biosynthesis, Gal => UDP-Gal (M00554)
  dTDP-L-Rha biosynthesis, Glc-1P => dTDP-L-Rha (M00793)
  UDP-Galf biosynthesis, UDP-Glc => UDP-Galf (M01004)
